One subsystem of AGORA2 Selenomonas ruminantium L14, a genome-scale metabolic model of Selenomonas ruminantium L14, version 2.01: 143 reactions and 110 genes.

1. Demand for ATP, Cytosolic
   ATP + H2O → ADP + H+ + phosphate  (cytosol)
   MetaNetX MNXR892

2. DNA replication
   → DNA replication  (cytosol)
   Genes: Selenomonas_ruminantium_L14__.RAST.CDS.724 and Selenomonas_ruminantium_L14__.RAST.CDS.2836 and Selenomonas_ruminantium_L14__.RAST.CDS.2208 and Selenomonas_ruminantium_L14__.RAST.CDS.1204 and unknown genes and Selenomonas_ruminantium_L14__.RAST.CDS.307 and Selenomonas_ruminantium_L14__.RAST.CDS.1081 and Selenomonas_ruminantium_L14__.RAST.CDS.2176 and Selenomonas_ruminantium_L14__.RAST.CDS.2837 and (Selenomonas_ruminantium_L14__.RAST.CDS.676 or Selenomonas_ruminantium_L14__.RAST.CDS.3162) and (Selenomonas_ruminantium_L14__.RAST.CDS.98 or Selenomonas_ruminantium_L14__.RAST.CDS.2670 or Selenomonas_ruminantium_L14__.RAST.CDS.2175) and Selenomonas_ruminantium_L14__.RAST.CDS.405 and (Selenomonas_ruminantium_L14__.RAST.CDS.2242 or Selenomonas_ruminantium_L14__.RAST.CDS.1131) and Selenomonas_ruminantium_L14__.RAST.CDS.1380 and unknown gene and Selenomonas_ruminantium_L14__.RAST.CDS.313 and Selenomonas_ruminantium_L14__.RAST.CDS.627 and Selenomonas_ruminantium_L14__.RAST.CDS.312 and (Selenomonas_ruminantium_L14__.RAST.CDS.2610 or Selenomonas_ruminantium_L14__.RAST.CDS.3178 or Selenomonas_ruminantium_L14__.RAST.CDS.789) and Selenomonas_ruminantium_L14__.RAST.CDS.2778 and Selenomonas_ruminantium_L14__.RAST.CDS.301

3. Protein biosynthesis
   → Protein biosynthesis  (cytosol)
   Genes: Selenomonas_ruminantium_L14__.RAST.CDS.2584 and Selenomonas_ruminantium_L14__.RAST.CDS.2832 and Selenomonas_ruminantium_L14__.RAST.CDS.1888 and Selenomonas_ruminantium_L14__.RAST.CDS.1346 and unknown gene and Selenomonas_ruminantium_L14__.RAST.CDS.1341 and Selenomonas_ruminantium_L14__.RAST.CDS.74 and Selenomonas_ruminantium_L14__.RAST.CDS.1348 and Selenomonas_ruminantium_L14__.RAST.CDS.2015 and Selenomonas_ruminantium_L14__.RAST.CDS.2190 and Selenomonas_ruminantium_L14__.RAST.CDS.2011 and Selenomonas_ruminantium_L14__.RAST.CDS.1343 and Selenomonas_ruminantium_L14__.RAST.CDS.1328 and Selenomonas_ruminantium_L14__.RAST.CDS.1345 and Selenomonas_ruminantium_L14__.RAST.CDS.951 and Selenomonas_ruminantium_L14__.RAST.CDS.2209 and Selenomonas_ruminantium_L14__.RAST.CDS.707 and Selenomonas_ruminantium_L14__.RAST.CDS.1357 and Selenomonas_ruminantium_L14__.RAST.CDS.927 and Selenomonas_ruminantium_L14__.RAST.CDS.1972 and Selenomonas_ruminantium_L14__.RAST.CDS.1332 and Selenomonas_ruminantium_L14__.RAST.CDS.1198 and Selenomonas_ruminantium_L14__.RAST.CDS.2017 and Selenomonas_ruminantium_L14__.RAST.CDS.1339 and (Selenomonas_ruminantium_L14__.RAST.CDS.1596 or Selenomonas_ruminantium_L14__.RAST.CDS.1161) and Selenomonas_ruminantium_L14__.RAST.CDS.1052 and Selenomonas_ruminantium_L14__.RAST.CDS.1353 and Selenomonas_ruminantium_L14__.RAST.CDS.719 and Selenomonas_ruminantium_L14__.RAST.CDS.1333 and Selenomonas_ruminantium_L14__.RAST.CDS.1125 and Selenomonas_ruminantium_L14__.RAST.CDS.315 and Selenomonas_ruminantium_L14__.RAST.CDS.1236 and Selenomonas_ruminantium_L14__.RAST.CDS.1338 and Selenomonas_ruminantium_L14__.RAST.CDS.1361 and Selenomonas_ruminantium_L14__.RAST.CDS.2211 and Selenomonas_ruminantium_L14__.RAST.CDS.1051 and Selenomonas_ruminantium_L14__.RAST.CDS.1340 and Selenomonas_ruminantium_L14__.RAST.CDS.1349 and Selenomonas_ruminantium_L14__.RAST.CDS.1356 and Selenomonas_ruminantium_L14__.RAST.CDS.1968 and Selenomonas_ruminantium_L14__.RAST.CDS.1354 and Selenomonas_ruminantium_L14__.RAST.CDS.708 and Selenomonas_ruminantium_L14__.RAST.CDS.1342 and Selenomonas_ruminantium_L14__.RAST.CDS.1276 and Selenomonas_ruminantium_L14__.RAST.CDS.1355 and Selenomonas_ruminantium_L14__.RAST.CDS.1337 and Selenomonas_ruminantium_L14__.RAST.CDS.1347 and Selenomonas_ruminantium_L14__.RAST.CDS.796 and Selenomonas_ruminantium_L14__.RAST.CDS.974 and Selenomonas_ruminantium_L14__.RAST.CDS.846 and Selenomonas_ruminantium_L14__.RAST.CDS.1360 and Selenomonas_ruminantium_L14__.RAST.CDS.1210 and Selenomonas_ruminantium_L14__.RAST.CDS.1130 and Selenomonas_ruminantium_L14__.RAST.CDS.1132 and Selenomonas_ruminantium_L14__.RAST.CDS.1350 and Selenomonas_ruminantium_L14__.RAST.CDS.1351 and Selenomonas_ruminantium_L14__.RAST.CDS.1277 and Selenomonas_ruminantium_L14__.RAST.CDS.1238 and unknown gene and Selenomonas_ruminantium_L14__.RAST.CDS.691 and Selenomonas_ruminantium_L14__.RAST.CDS.1331 and Selenomonas_ruminantium_L14__.RAST.CDS.257 and Selenomonas_ruminantium_L14__.RAST.CDS.2016 and Selenomonas_ruminantium_L14__.RAST.CDS.1344 and Selenomonas_ruminantium_L14__.RAST.CDS.1512 and Selenomonas_ruminantium_L14__.RAST.CDS.1887 and Selenomonas_ruminantium_L14__.RAST.CDS.2185 and Selenomonas_ruminantium_L14__.RAST.CDS.3035 and Selenomonas_ruminantium_L14__.RAST.CDS.1453 and Selenomonas_ruminantium_L14__.RAST.CDS.1629 and Selenomonas_ruminantium_L14__.RAST.CDS.1810 and Selenomonas_ruminantium_L14__.RAST.CDS.1352 and Selenomonas_ruminantium_L14__.RAST.CDS.690 and Selenomonas_ruminantium_L14__.RAST.CDS.2112 and Selenomonas_ruminantium_L14__.RAST.CDS.681 and Selenomonas_ruminantium_L14__.RAST.CDS.1330 and Selenomonas_ruminantium_L14__.RAST.CDS.2210

4. RNA transcription
   → RNA transcription  (cytosol)
   Genes: Selenomonas_ruminantium_L14__.RAST.CDS.2019 and unknown gene and Selenomonas_ruminantium_L14__.RAST.CDS.978 and unknown genes and Selenomonas_ruminantium_L14__.RAST.CDS.1170 and Selenomonas_ruminantium_L14__.RAST.CDS.968 and Selenomonas_ruminantium_L14__.RAST.CDS.316 and Selenomonas_ruminantium_L14__.RAST.CDS.1329 and Selenomonas_ruminantium_L14__.RAST.CDS.677 and Selenomonas_ruminantium_L14__.RAST.CDS.2820 and unknown gene and Selenomonas_ruminantium_L14__.RAST.CDS.2018

Boundary reactions, cytosol, leaves the system: 4-Hydroxy-benzyl alcohol; 5-deoxyribose; 5-Methylthio-D-ribose; Hydroquinone; Biotin.

Boundary reactions, extracellular space, both ways: meso-2,6-Diaminoheptanedioate; L-cysteate(1-); Acetate; N-acetyl-D-glucosamine; Adenine; Adenosylcobalamin; 2-Oxoglutarate; L-alanine; L-alanyl-L-aspartate; L-alanyl-L-glutamine; L-alanyl-L-glutamate; L-alanylglycine; L-alanyl-L-histidine; L-alanyl-L-leucine; L-alanyl-L-threonine; L-arabinose; Arbutin; (R)-3-hydroxybutyrate; Biotin; butanesulfonate; benzoate; Benzamide; calcium(2+); Cob(I)alamin; Cob(II)alamin; Cadmium; cellobiose; L-cysteinylglycine; Chloride; Carbon dioxide; Co2+; chromate; Cu2+; L-cysteine; 2-deoxy-D-ribose; ethanesulfonate; Fe2+; Fe3+; Folate; Formate; D-Fructose; D-Galactose; galactitol; D-Glucosamine; D-glucose; D-gluconate; L-glutamine; L-glutamate; Glycine; Glycyl-L-asparagine; Glycyl-L-aspartate; Glycerol; Gly-Cys; Glycyl-L-glutamine; Glycyl-L-glutamate; Glycylleucine; Glycyl-L-methionine; Glycylphenylalanine; Glycylproline; Glycyl-L-tyrosine; proton; Hydrogen; Water; Hydrogen sulfide; hexanesulfonate; Hg2+; Hypoxanthine; L-isoleucine; Isethionic acid; potassium; D-lactate; L-lactate; L-leucine; L-malate; Maltose; D-Mannose; mannotriose (beta-1,4); D-Methionine; L-methionine; L-methionyl-L-alanine; L-methionine-R-sulfoxide; L-Methionine Sulfoxide; magnesium; Mn2+; D-Mannitol; 3-(n-Morpholino)Propanesulfonic Acid; Menaquinone 7; methanesulfonate; Sodium; Nicotinate; Nicotinamide; Ammonium; NMN; Nitrite; Nitrate; O2; octadecanoate (n-C18:0); Lead; L-phenylalanine; Protoheme; hydrogenphosphate; (R)-Pantothenate; Propionate; Diphosphate; L-proline; Putrescine; Pyridoxine; D-ribose; Riboflavin; Salicin; D-glucitol; L-serine; Siroheme; sulfate; Spermidine; Stachyose; Succinate; Sucrose; sulfoacetate; Taurine; Thiamin; Thymidine; Trehalose; L-tryptophan; thiosulfate(2-); tetradecanoate (n-C14:0); L-tyrosine; uracil; Urea; L-valine; Xanthine; aldehydo-D-xylose; Zinc.

Boundary reactions, cytosol, both ways: Produced biomass.

Genes: Selenomonas_ruminantium_L14__.RAST.CDS.724, Selenomonas_ruminantium_L14__.RAST.CDS.2836, Selenomonas_ruminantium_L14__.RAST.CDS.2208, Selenomonas_ruminantium_L14__.RAST.CDS.1204, Selenomonas_ruminantium_L14__.RAST.CDS.307, Selenomonas_ruminantium_L14__.RAST.CDS.1081, Selenomonas_ruminantium_L14__.RAST.CDS.2176, Selenomonas_ruminantium_L14__.RAST.CDS.2837, Selenomonas_ruminantium_L14__.RAST.CDS.676, Selenomonas_ruminantium_L14__.RAST.CDS.3162, Selenomonas_ruminantium_L14__.RAST.CDS.98, Selenomonas_ruminantium_L14__.RAST.CDS.2670, Selenomonas_ruminantium_L14__.RAST.CDS.2175, Selenomonas_ruminantium_L14__.RAST.CDS.405, Selenomonas_ruminantium_L14__.RAST.CDS.2242, Selenomonas_ruminantium_L14__.RAST.CDS.1131, Selenomonas_ruminantium_L14__.RAST.CDS.1380, Selenomonas_ruminantium_L14__.RAST.CDS.313, Selenomonas_ruminantium_L14__.RAST.CDS.627, Selenomonas_ruminantium_L14__.RAST.CDS.312, Selenomonas_ruminantium_L14__.RAST.CDS.2610, Selenomonas_ruminantium_L14__.RAST.CDS.3178, Selenomonas_ruminantium_L14__.RAST.CDS.789, Selenomonas_ruminantium_L14__.RAST.CDS.2778, Selenomonas_ruminantium_L14__.RAST.CDS.301, Selenomonas_ruminantium_L14__.RAST.CDS.2584, Selenomonas_ruminantium_L14__.RAST.CDS.2832, Selenomonas_ruminantium_L14__.RAST.CDS.1888, Selenomonas_ruminantium_L14__.RAST.CDS.1346, Selenomonas_ruminantium_L14__.RAST.CDS.1341, Selenomonas_ruminantium_L14__.RAST.CDS.74, Selenomonas_ruminantium_L14__.RAST.CDS.1348, Selenomonas_ruminantium_L14__.RAST.CDS.2015, Selenomonas_ruminantium_L14__.RAST.CDS.2190, Selenomonas_ruminantium_L14__.RAST.CDS.2011, Selenomonas_ruminantium_L14__.RAST.CDS.1343, Selenomonas_ruminantium_L14__.RAST.CDS.1328, Selenomonas_ruminantium_L14__.RAST.CDS.1345, Selenomonas_ruminantium_L14__.RAST.CDS.951, Selenomonas_ruminantium_L14__.RAST.CDS.2209, Selenomonas_ruminantium_L14__.RAST.CDS.707, Selenomonas_ruminantium_L14__.RAST.CDS.1357, Selenomonas_ruminantium_L14__.RAST.CDS.927, Selenomonas_ruminantium_L14__.RAST.CDS.1972, Selenomonas_ruminantium_L14__.RAST.CDS.1332, Selenomonas_ruminantium_L14__.RAST.CDS.1198, Selenomonas_ruminantium_L14__.RAST.CDS.2017, Selenomonas_ruminantium_L14__.RAST.CDS.1339, Selenomonas_ruminantium_L14__.RAST.CDS.1596, Selenomonas_ruminantium_L14__.RAST.CDS.1161, Selenomonas_ruminantium_L14__.RAST.CDS.1052, Selenomonas_ruminantium_L14__.RAST.CDS.1353, Selenomonas_ruminantium_L14__.RAST.CDS.719, Selenomonas_ruminantium_L14__.RAST.CDS.1333, Selenomonas_ruminantium_L14__.RAST.CDS.1125, Selenomonas_ruminantium_L14__.RAST.CDS.315, Selenomonas_ruminantium_L14__.RAST.CDS.1236, Selenomonas_ruminantium_L14__.RAST.CDS.1338, Selenomonas_ruminantium_L14__.RAST.CDS.1361, Selenomonas_ruminantium_L14__.RAST.CDS.2211, Selenomonas_ruminantium_L14__.RAST.CDS.1051, Selenomonas_ruminantium_L14__.RAST.CDS.1340, Selenomonas_ruminantium_L14__.RAST.CDS.1349, Selenomonas_ruminantium_L14__.RAST.CDS.1356, Selenomonas_ruminantium_L14__.RAST.CDS.1968, Selenomonas_ruminantium_L14__.RAST.CDS.1354, Selenomonas_ruminantium_L14__.RAST.CDS.708, Selenomonas_ruminantium_L14__.RAST.CDS.1342, Selenomonas_ruminantium_L14__.RAST.CDS.1276, Selenomonas_ruminantium_L14__.RAST.CDS.1355, Selenomonas_ruminantium_L14__.RAST.CDS.1337, Selenomonas_ruminantium_L14__.RAST.CDS.1347, Selenomonas_ruminantium_L14__.RAST.CDS.796, Selenomonas_ruminantium_L14__.RAST.CDS.974, Selenomonas_ruminantium_L14__.RAST.CDS.846, Selenomonas_ruminantium_L14__.RAST.CDS.1360, Selenomonas_ruminantium_L14__.RAST.CDS.1210, Selenomonas_ruminantium_L14__.RAST.CDS.1130, Selenomonas_ruminantium_L14__.RAST.CDS.1132, Selenomonas_ruminantium_L14__.RAST.CDS.1350, Selenomonas_ruminantium_L14__.RAST.CDS.1351, Selenomonas_ruminantium_L14__.RAST.CDS.1277, Selenomonas_ruminantium_L14__.RAST.CDS.1238, Selenomonas_ruminantium_L14__.RAST.CDS.691, Selenomonas_ruminantium_L14__.RAST.CDS.1331, Selenomonas_ruminantium_L14__.RAST.CDS.257, Selenomonas_ruminantium_L14__.RAST.CDS.2016, Selenomonas_ruminantium_L14__.RAST.CDS.1344, Selenomonas_ruminantium_L14__.RAST.CDS.1512, Selenomonas_ruminantium_L14__.RAST.CDS.1887, Selenomonas_ruminantium_L14__.RAST.CDS.2185, Selenomonas_ruminantium_L14__.RAST.CDS.3035, Selenomonas_ruminantium_L14__.RAST.CDS.1453, Selenomonas_ruminantium_L14__.RAST.CDS.1629, Selenomonas_ruminantium_L14__.RAST.CDS.1810, Selenomonas_ruminantium_L14__.RAST.CDS.1352, Selenomonas_ruminantium_L14__.RAST.CDS.690, Selenomonas_ruminantium_L14__.RAST.CDS.2112, Selenomonas_ruminantium_L14__.RAST.CDS.681, Selenomonas_ruminantium_L14__.RAST.CDS.1330, Selenomonas_ruminantium_L14__.RAST.CDS.2210, Selenomonas_ruminantium_L14__.RAST.CDS.2019, Selenomonas_ruminantium_L14__.RAST.CDS.978, Selenomonas_ruminantium_L14__.RAST.CDS.1170, Selenomonas_ruminantium_L14__.RAST.CDS.968, Selenomonas_ruminantium_L14__.RAST.CDS.316, Selenomonas_ruminantium_L14__.RAST.CDS.1329, Selenomonas_ruminantium_L14__.RAST.CDS.677, Selenomonas_ruminantium_L14__.RAST.CDS.2820, Selenomonas_ruminantium_L14__.RAST.CDS.2018

Subsystem: Exchange/demand reaction